One subsystem of PR_BR_Cellulose (itsamit/BovineGut), a genome-scale metabolic model of an organism or community that the file does not name: 18 reactions and 8 genes.
The model file names no subsystems; reactions are grouped by the subsystem or pathway that their identifiers have in BiGG, VMH, KEGG or MetaCyc, so a group may be only a fragment of its pathway.

1. Succinyl CoA 2 3 4 5 tetrahydropyridine 2 6 dicarboxylate N succinyltransferase, EC 2.3.1.117
   N-Succinyl-L-2-amino-6-oxopimelate + CoA -> H2O + Succinyl-CoA + tetrahydrodipicolinate  (c0br)
   Genes: fig|6666666.1104739.peg.686 or fig|6666666.1104739.peg.686

2. rxn03012, EC 3.5.99.-
   L-2-Amino-6-oxopimelate <-> tetrahydrodipicolinate + H2O + H+  (c0br)
   Genes: unknown gene

3. 2,3,4,5-tetrahydrodipicolinate:NAD+ 4-oxidoreductase, EC 1.17.1.8
   H2O + NAD + tetrahydrodipicolinate <-> NADH + H+ + (2S,4S)-4-Hydroxy-2,3,4,5-tetrahydrodipicolinate  (c0br)

4. L-aspartate-4-semialdehyde hydro-lyase [adding pyruvate and cyclizing; (2S,4S)-4-hydroxy-2,3,4,5-tetrahydrodipicolinate-forming], EC 4.3.3.7
   Pyruvate + L-Aspartate4-semialdehyde <-> (2S,4S)-4-Hydroxy-2,3,4,5-tetrahydrodipicolinate + H2O + H+  (c0br)

5. N-Succinyl-LL-2,6-diaminoheptanedioate amidohydrolase, EC 3.5.1.18
   N-Succinyl-L-2,6-diaminopimelate + H2O <-> Succinate + LL-2,6-Diaminopimelate  (c0br)
   Genes: fig|6666666.1104739.peg.1696

6. LL-2,6-Diaminoheptanedioate 2-epimerase, EC 5.1.1.7
   LL-2,6-Diaminopimelate <-> meso-2,6-Diaminopimelate  (c0br)
   Genes: fig|6666666.1104739.peg.1629

7. meso 2 6 diaminoheptanedioate carboxy lyase L lysine forming, EC 4.1.1.20
   H+ + meso-2,6-Diaminopimelate -> CO2 + L-Lysine  (c0br)
   Genes: fig|6666666.1104739.peg.1424

8. UDP N acetylmuramoyl L alanyl D glutamate L meso 2 6 diaminoheptanedioate gamma ligase ADP forming, EC 6.3.2.13
   meso-2,6-Diaminopimelate + ATP + UDP-N-acetylmuramoyl-L-alanyl-D-glutamate -> UDP-N-acetylmuramoyl-L-alanyl-D-gamma-glutamyl-meso-2-6-diaminopimelate + ADP + Phosphate + H+  (c0br)
   Genes: unknown gene

9. UDP N acetylmuramoyl L alanyl D glutamyl meso 2 6 diaminoheptanedioate D alanyl D alanine ligaseADP forming, EC 6.3.2.10, 6.3.2.15
   Ala-Ala + ATP + UDP-N-acetylmuramoyl-L-alanyl-D-gamma-glutamyl-meso-2-6-diaminopimelate -> Phosphate + H+ + ADP + UDP-N-acetylmuramoyl-L-alanyl-D-glutamyl-6-carboxy-L-lysyl-D-alanyl- D-alanine  (c0br)
   Genes: unknown gene

10. meso-2,6-diaminoheptanedioate:NADP+ oxidoreductase (deaminating), EC 1.4.1.16
   H2O + NADP + meso-2,6-Diaminopimelate <-> NADPH + NH3 + H+ + L-2-Amino-6-oxopimelate  (c0br)

11. LL-2,6-Diaminoheptanedioate 2-epimerase, EC 5.1.1.7
   LL-2,6-Diaminopimelate <-> meso-2,6-Diaminopimelate  (c0pr)
   Genes: fig|6666666.670881.peg.2059

12. meso-2,6-diaminoheptanedioate:NADP+ oxidoreductase (deaminating), EC 1.4.1.16
   H2O + NADP + meso-2,6-Diaminopimelate <-> NADPH + NH3 + H+ + L-2-Amino-6-oxopimelate  (c0pr)
   Genes: fig|6666666.670881.peg.2153

13. rxn03012, EC 3.5.99.-
   L-2-Amino-6-oxopimelate <-> tetrahydrodipicolinate + H2O + H+  (c0pr)
   Genes: unknown gene

14. meso 2 6 diaminoheptanedioate carboxy lyase L lysine forming, EC 4.1.1.20
   H+ + meso-2,6-Diaminopimelate <-> CO2 + L-Lysine  (c0pr)
   Genes: fig|6666666.670881.peg.487

15. UDP N acetylmuramoyl L alanyl D glutamate L meso 2 6 diaminoheptanedioate gamma ligase ADP forming, EC 6.3.2.13
   UDP-N-acetylmuramoyl-L-alanyl-D-glutamate + meso-2,6-Diaminopimelate + ATP -> UDP-N-acetylmuramoyl-L-alanyl-D-gamma-glutamyl-meso-2-6-diaminopimelate + Phosphate + H+ + ADP  (c0pr)
   Genes: unknown gene

16. UDP N acetylmuramoyl L alanyl D glutamyl meso 2 6 diaminoheptanedioate D alanyl D alanine ligaseADP forming, EC 6.3.2.10, 6.3.2.15
   UDP-N-acetylmuramoyl-L-alanyl-D-gamma-glutamyl-meso-2-6-diaminopimelate + Ala-Ala + ATP -> Phosphate + ADP + UDP-N-acetylmuramoyl-L-alanyl-D-glutamyl-6-carboxy-L-lysyl-D-alanyl- D-alanine + H+  (c0pr)
   Genes: unknown gene

17. LL-2,6-diaminoheptanedioate:2-oxoglutarate aminotransferase, EC 2.6.1.83
   2-Oxoglutarate + LL-2,6-Diaminopimelate -> H2O + L-Glutamate + H+ + tetrahydrodipicolinate  (c0pr)
   Genes: fig|6666666.670881.peg.2078

18. 2,3,4,5-Tetrahydrodipicolinate:NADP+ oxidoreductase, EC 1.3.1.26
   Dihydrodipicolinate + NADPH + H+ -> tetrahydrodipicolinate + NADP  (c0pr)
   Genes: unknown gene

Genes: fig|6666666.1104739.peg.1629, fig|6666666.1104739.peg.1424, fig|6666666.1104739.peg.686, fig|6666666.1104739.peg.1696, fig|6666666.670881.peg.2059, fig|6666666.670881.peg.2153, fig|6666666.670881.peg.487, fig|6666666.670881.peg.2078

Subsystem: Lysine biosynthesis